Pathway: Taurine and hypotaurine metabolism - Campylobacter coli 76339
KEGG pathway ccol00430
Organism: Campylobacter coli 76339 (Prokaryotes > Bacteria > Campylobacterota > Campylobacter)
Genes are placed on KEGG's reference pathway by orthology. The organism may not use every step.
Class: Metabolism > Metabolism of other amino acids

Phosphate acetyltransferase-acetate kinase pathway, acetyl-CoA => acetate (module M00579, complete in this genome)
(1) Acetyl-CoA <=> Acetyl phosphate. Acetyl-CoA + Orthophosphate <=> CoA + Acetyl phosphate (R00230, EC 2.3.1.8). Catalysed by phosphate acetyltransferase: BN865_14200c.
(2) Acetyl phosphate <=> Acetate. ATP + Acetate <=> ADP + Acetyl phosphate (R00315, EC 2.7.2.1). Catalysed by acetate kinase: BN865_14190c.

Further reactions
  Taurine => 5-L-Glutamyl-taurine. (5-L-Glutamyl)-peptide + Taurine <=> Peptide + 5-L-Glutamyl-taurine (R01687, EC 2.3.2.2). Catalysed by gamma-glutamyltranspeptidase / glutathione hydrolase: BN865_04090c.

Modules complete in this genome
  Phosphate acetyltransferase-acetate kinase pathway, acetyl-CoA => acetate (M00579)
